One subsystem of BL7 (wtscott31/megasphaera-mjr8396c-gem), a genome-scale metabolic model of an organism or community that the file does not name: 3 reactions and 2 genes.

1. vanillin:NAD oxidoreductase, EC 1.2.1.67
   H2O + NAD + Vanillin → 2 H+ + NADH + Vanillate  (cytosol)
   Genes: APHX01000023_1_130 or APHX01000023_1_75

2. G6PDH1, EC 1.2.1.67
   NAD + D-glucose-6-phosphate → H+ + NADH + 6-phospho-D-glucono-1-5-lactone  (cytosol)
   Genes: APHX01000023_1_130 or APHX01000023_1_75

3. Vanillin: NAD oxidoreductase (34dhbald), EC 1.2.1.67
   H2O + NAD + Protocatechualdehyde ⇌ H+ + NADH + Protocatechuate  (cytosol)
   Genes: APHX01000023_1_130 or APHX01000023_1_75

Subsystem: vanillin and vanillate degradation I